One subsystem of MAG1 (Sahak212/metabolic_models), a genome-scale metabolic model of an organism or community that the file does not name: 12 reactions and 3 genes.

- H+ + Pyruvate + TPP -> CO2 + 2-Hydroxyethyl-ThPP in the cytosol. pyruvate:thiamin diphosphate acetaldehydetransferase (decarboxylating) (EC 4.1.1.1), encoded by gnl_Prokka_MAG1_2_2293949_2292282. KEGG R00014; MetaNetX MNXR102428.
- H+ + NADPH + ALCTT -> NADP + 2,3-Dihydroxy-isovalerate in the cytosol. 2,3-Dihydroxy-3-methylbutanoate:NADP+ oxidoreductase (isomerizing) (EC 1.1.1.86, 1.1.1.89), encoded by gnl_Prokka_MAG1_2_1566471_1567457. KEGG R03051; MetaNetX MNXR107913.
- 2,3-Dihydroxy-isovalerate -> H2O + 3-Methyl-2-oxobutanoate in the cytosol. 2,3-Dihydroxy-3-methylbutanoate hydro-lyase (EC 4.2.1.9), encoded by gnl_Prokka_MAG1_2_1728622_1730262. KEGG R01209; MetaNetX MNXR106867.
- NADP + 2,3-Dihydroxy-isovalerate <-> H+ + NADPH + 2-Oxo-3-hydroxyisovalerate in the cytosol. (R)-2,3-Dihydroxy-3-methylbutanoate:NADP+ oxidoreductase (isomerizing) (EC 1.1.1.86, 1.1.1.89), encoded by gnl_Prokka_MAG1_2_1566471_1567457.
- (2S)-2-hydroxy-2-methyl-3-oxobutanoate <-> 2-Oxo-3-hydroxyisovalerate in the cytosol. (S)-2-Acetolactate methylmutase (EC 1.1.1.86, 1.1.1.89), encoded by gnl_Prokka_MAG1_2_1566471_1567457.
- 2-Aceto-2-hydroxybutanoate <-> (R)-3-Hydroxy-3-methyl-2-oxopentanoate in the cytosol. (S)-2-Aceto-2-hydroxybutanoate:NADP+ oxidoreductase (isomerizing) (EC 1.1.1.86, 1.1.1.89), encoded by gnl_Prokka_MAG1_2_1566471_1567457.
- NADP + 2,3-Dihydroxy-3-methylvalerate <-> H+ + NADPH + (R)-3-Hydroxy-3-methyl-2-oxopentanoate in the cytosol. (R)-2,3-Dihydroxy-3-methylpentanoate:NADP+ oxidoreductase (isomerizing) (EC 1.1.1.86, 1.1.1.89), encoded by gnl_Prokka_MAG1_2_1566471_1567457.
- H+ + NADPH + 2-Aceto-2-hydroxybutanoate <-> NADP + 2,3-Dihydroxy-3-methylvalerate in the cytosol. ketol-acid reductoisomerase (2-Acetolactate) (EC 1.1.1.86, 1.1.1.89), encoded by gnl_Prokka_MAG1_2_1566471_1567457.
- 2,3-Dihydroxy-3-methylvalerate -> H2O + 3MOP in the cytosol. (R)-2,3-Dihydroxy-3-methylpentanoate hydro-lyase (EC 4.2.1.9), encoded by gnl_Prokka_MAG1_2_1728622_1730262.
- 2,3-Dihydroxy-3-methylvalerate -> H2O + (R)-2-Oxo-3-methylpentanoate in the cytosol. dihydroxy-acid dehydratase (2,3-dihydroxy-3-methylpentanoate) (EC 4.2.1.9), encoded by gnl_Prokka_MAG1_2_1728622_1730262.
- NADP + (2R)-2,3-dihydroxy-3-methylbutanoate <-> H+ + NADPH + (2S)-2-hydroxy-2-methyl-3-oxobutanoate in the cytosol. (R)-2,3-Dihydroxy-3-methylbutanoate:NADP+ oxidoreductase (isomerizing) (EC 1.1.1.86, 1.1.1.89), encoded by gnl_Prokka_MAG1_2_1566471_1567457.
- (2R)-2,3-dihydroxy-3-methylbutanoate -> H2O + 3-Methyl-2-oxobutanoate in the cytosol. (R)-2,3-Dihydroxy-3-methylbutanoate hydro-lyase (EC 4.2.1.9), encoded by gnl_Prokka_MAG1_2_1728622_1730262.

Genes: gnl_Prokka_MAG1_2_2293949_2292282, gnl_Prokka_MAG1_2_1728622_1730262, gnl_Prokka_MAG1_2_1566471_1567457

Subsystem: pyruvate fermentation to isobutanol (engineered)